EMBL GEMs Mycobacterium avium subsp avium Env 77: Glutamate metabolism
Organism: Mycobacterium avium subsp avium Env 77
5 reactions and 5 genes.
The model file names no subsystems; reactions are grouped by the subsystem or pathway that their identifiers have in BiGG, VMH, KEGG or MetaCyc, so a group may be only a fragment of its pathway.

- ATP + L-Glutamate + Ammonium → ADP + L-Glutamine + H+ + Phosphate in the cytosol. Glutamine synthetase (EC 6.3.1.2), no gene assigned.
- 2-Oxoglutarate + L-Glutamine + H+ + Nicotinamide adenine dinucleotide phosphate - reduced → 2 L-Glutamate + Nicotinamide adenine dinucleotide phosphate in the cytosol. Glutamate synthase (NADPH) (EC 1.4.1.13), encoded by WP_019736801.1 and WP_029249151.1.
- L-Glutamate + H+ → 4-Aminobutanoate + CO2 in the cytosol. Glutamate Decarboxylase (EC 4.1.1.15), encoded by WP_019734932.1.
- L-Glutamate + H2O + Nicotinamide adenine dinucleotide → 2-Oxoglutarate + H+ + Nicotinamide adenine dinucleotide - reduced + Ammonium in the cytosol. Glutamate dehydrogenase  NAD (EC 1.4.1.4), encoded by WP_019735471.1.
- L-Glutamate + H2O + Nicotinamide adenine dinucleotide phosphate ⇌ 2-Oxoglutarate + H+ + Nicotinamide adenine dinucleotide phosphate - reduced + Ammonium in the cytosol. Glutamate dehydrogenase (NADP) (EC 1.4.1.4), encoded by WP_019737095.1.

Genes: WP_019734932.1, WP_019735471.1, WP_019737095.1, WP_019736801.1, WP_029249151.1